Pyrimidine catabolism in Streptococcus pneumoniae 6901 05
Subsystem of AGORA2 Streptococcus pneumoniae 6901 05, a genome-scale metabolic model of Streptococcus pneumoniae 6901 05, version 2.01. It holds 6 reactions and 6 genes.

- Cytidine + H2O + H+ -> Ammonium + Uridine in the cytosol. Cytidine Deaminase (EC 3.5.4.5), encoded by SPAR122_RS07045. Rhea 16072; KEGG R01878; MetaNetX MNXR97039.
- phosphate + Uridine <-> alpha-D-Ribose 1-phosphate + uracil in the cytosol. Pyrimidine-Nucleoside Phosphorylase (Uracil) (EC 2.4.2.2, 2.4.2.3), encoded by SPAR122_RS03705. Rhea 24391; KEGG R01876; MetaNetX MNXR103377.
- dCMP + H2O + H+ <-> dUMP + Ammonium in the cytosol. DCMP Deaminase (EC 3.5.4.12), encoded by SPAR122_RS06565. Rhea 22927; KEGG R01663; MetaNetX MNXR97185.
- Deoxycytidine + H2O + H+ -> Deoxyuridine + Ammonium in the cytosol. Deoxycytidine Deaminase (EC 3.5.4.5), encoded by SPAR122_RS07045. Rhea 13436; KEGG R02485; MetaNetX MNXR97207.
- (S)-dihydroorotate + NAD+ -> H+ + NADH + Orotate in the cytosol. NAD dependent dihydoorotic acid dehydrogenase, encoded by 760863.3.914_10.peg or 760863.3.915_11.peg.
- dUTP + H2O -> dUMP + H+ + Diphosphate in the cytosol. DUTP Diphosphatase (EC 3.6.1.-, 3.6.1.23, 3.6.1.9), encoded by SPAR122_RS03435. Rhea 10251; KEGG R02100; MetaNetX MNXR97822.